Fatty acid oxidation in Homo sapiens (part 7 of 7)
Subsystem of ecModel_batch (SysBioChalmers/EnzymeConstrained_humanModels), a genome-scale metabolic model of Homo sapiens. It holds 926 reactions and 57 genes.

792. Isomerization (C22:6), Mitochondrial (No1) (FAOXC226mNo1)
   3,7,10,13,16,19-Docosahexenoyl Coenzyme A [mitochondria] + 1.0175e-05 prot_P42126 [extracellular] => 2,7,10,13,16,19-Docosahexenoyl Coenzyme A [mitochondria]
   Genes: ECI1

793. Fatty Acid Beta Oxidation (C22:6->C20:5), Mitochondrial (No1) (FAOXC226C205mNo1)
   CoA [mitochondria] + H2O [mitochondria] + NAD+ [mitochondria] + 2,7,10,13,16,19-Docosahexenoyl Coenzyme A [mitochondria] + 6.825e-06 prot_P49748 [extracellular] + 6.825e-06 prot_P40939 [extracellular] + 6.825e-06 prot_P55084 [extracellular] => acetyl-CoA [mitochondria] + H+ [mitochondria] + NADH [mitochondria] + 5,8,11,14,17-Eicosapentenoyl Coenzyme A [mitochondria]
   Genes: ACADVL and HADHA and HADHB

794. Fatty Acid Beta Oxidation (C20:5->C18:5), Mitochondrial (No1) (FAOXC205C185mNo1)
   CoA [mitochondria] + FAD [mitochondria] + H2O [mitochondria] + NAD+ [mitochondria] + 5,8,11,14,17-Eicosapentenoyl Coenzyme A [mitochondria] + 6.825e-06 prot_P49748 [extracellular] + 6.825e-06 prot_P40939 [extracellular] + 6.825e-06 prot_P55084 [extracellular] => acetyl-CoA [mitochondria] + FADH2 [mitochondria] + H+ [mitochondria] + NADH [mitochondria] + 3,6,9,12,15-Octadecapentenoyl Coenzyme A [mitochondria]
   Genes: ACADVL and HADHA and HADHB

795. Isomerization (C18:5), Mitochondrial (No1) (FAOXC185mNo1)
   3,6,9,12,15-Octadecapentenoyl Coenzyme A [mitochondria] + 1.0175e-05 prot_P42126 [extracellular] => 2,6,9,12,15-Octadecapentenoyl Coenzyme A [mitochondria]
   Genes: ECI1

796. Fatty Acid Beta Oxidation (C18:5->C16:4), Mitochondrial (No1) (FAOXC185C164mNo1)
   CoA [mitochondria] + H2O [mitochondria] + NAD+ [mitochondria] + 2,6,9,12,15-Octadecapentenoyl Coenzyme A [mitochondria] + 6.825e-06 prot_P49748 [extracellular] + 6.825e-06 prot_P40939 [extracellular] + 6.825e-06 prot_P55084 [extracellular] => acetyl-CoA [mitochondria] + H+ [mitochondria] + NADH [mitochondria] + 4,7,10,13-Hexadecatetraenoyl Coenzyme A [mitochondria]
   Genes: ACADVL and HADHA and HADHB

797. Hydrolysis of 5, 8, 11, 14, 17-Eicosapentenoylcoa to 5, 8, 11, 14, 17-Eicosapentenoic Acid (arm) (arm_5EIPENCm)
   H2O + 5,8,11,14,17-Eicosapentenoyl Coenzyme A => pmet_5EIPENCm  (mitochondria)
   Genes: ACOT7 or ACOT8 or ACOT13 or ACOT2

798. Hydrolysis of 5, 8, 11, 14, 17-Eicosapentenoylcoa to 5, 8, 11, 14, 17-Eicosapentenoic Acid (No1) (5EIPENCmNo1)
   8.4175e-07 prot_O00154 [extracellular] + pmet_5EIPENCm [mitochondria] => CoA [mitochondria] + H+ [mitochondria] + 5,8,11,14,17-Eicosapentenoic Acid [mitochondria]
   Genes: ACOT7

799. Hydrolysis of 5, 8, 11, 14, 17-Eicosapentenoylcoa to 5, 8, 11, 14, 17-Eicosapentenoic Acid (No2) (5EIPENCmNo2)
   1.5964e-07 prot_O14734 [extracellular] + pmet_5EIPENCm [mitochondria] => CoA [mitochondria] + H+ [mitochondria] + 5,8,11,14,17-Eicosapentenoic Acid [mitochondria]
   Genes: ACOT8

800. Hydrolysis of 5, 8, 11, 14, 17-Eicosapentenoylcoa to 5, 8, 11, 14, 17-Eicosapentenoic Acid (No3) (5EIPENCmNo3)
   1.5964e-07 prot_Q9NPJ3 [extracellular] + pmet_5EIPENCm [mitochondria] => CoA [mitochondria] + H+ [mitochondria] + 5,8,11,14,17-Eicosapentenoic Acid [mitochondria]
   Genes: ACOT13

801. Hydrolysis of 5, 8, 11, 14, 17-Eicosapentenoylcoa to 5, 8, 11, 14, 17-Eicosapentenoic Acid (No4) (5EIPENCmNo4)
   8.4175e-07 prot_P49753 [extracellular] + pmet_5EIPENCm [mitochondria] => CoA [mitochondria] + H+ [mitochondria] + 5,8,11,14,17-Eicosapentenoic Acid [mitochondria]
   Genes: ACOT2

802. Fatty Acid Omega Oxidation (C22->W-Ohc22), Endoplasmatic Reticulum (No1) (FAOXC22OHC22rNo1)
   behenic acid [endoplasmic reticulum] + NADPH [endoplasmic reticulum] + O2 [endoplasmic reticulum] + 0.0006065 prot_P78329 [extracellular] + 0.0006065 prot_Q08477 [extracellular] => H2O [endoplasmic reticulum] + NADP+ [endoplasmic reticulum] + W-Hydroxydocosanoicacid [endoplasmic reticulum]
   Genes: CYP4F2 and CYP4F3

803. Transport of W-Hydroxydocosanoic Acid by Diffusion (OMHDOCOSACTD)
   W-Hydroxydocosanoicacid [endoplasmic reticulum] => W-Hydroxydocosanoicacid [cytosol]

804. Transport of W-Hydroxydocosanoic Acid by Diffusion (reversible) (OMHDOCOSACTD_REV)
   W-Hydroxydocosanoicacid [cytosol] => W-Hydroxydocosanoicacid [endoplasmic reticulum]

805. Fatty Acid Omega Oxidation (W-Ohc22->C22Dc) (No1) (FAOXOHC22C22DCcNo1)
   H2O [cytosol] + 2 NAD+ [cytosol] + W-Hydroxydocosanoicacid [cytosol] + 0.00015873 prot_P11766 [extracellular] + 0.00015873 prot_P51648 [extracellular] => 2 H+ [cytosol] + 2 NADH [cytosol] + Docosanedioicacid [cytosol]
   Genes: ALDH3A2 and ADH5

806. Fatty Acid Beta Oxidation (C24:1->C22:1), Peroxisomal (No1) (FAOXC241C221xNo1)
   (15Z)-tetracosenoyl-CoA [peroxisome] + CoA [peroxisome] + H2O [peroxisome] + NAD+ [peroxisome] + O2 [peroxisome] + 1.5288e-07 prot_Q08426 [extracellular] + 1.5288e-07 prot_Q15067 [extracellular] + 1.5288e-07 prot_P09110 [extracellular] + 1.5288e-07 prot_P51659 [extracellular] => acetyl-CoA [peroxisome] + H+ [peroxisome] + H2O2 [peroxisome] + NADH [peroxisome] + 13-Docosenoyl Coenzyme A [peroxisome]
   Genes: ACAA1 and EHHADH and HSD17B4 and ACOX1

807. Fatty Acid Beta Oxidation (C22:1->C20:1), Peroxisomal (No1) (FAOXC221C201xNo1)
   CoA [peroxisome] + H2O [peroxisome] + NAD+ [peroxisome] + O2 [peroxisome] + 13-Docosenoyl Coenzyme A [peroxisome] + 1.5288e-07 prot_Q08426 [extracellular] + 1.5288e-07 prot_Q15067 [extracellular] + 1.5288e-07 prot_P09110 [extracellular] + 1.5288e-07 prot_P51659 [extracellular] => acetyl-CoA [peroxisome] + H+ [peroxisome] + H2O2 [peroxisome] + NADH [peroxisome] + 11-Eicosenoyl Coenzyme A [peroxisome]
   Genes: ACAA1 and EHHADH and HSD17B4 and ACOX1

808. Fatty Acid Beta Xoidation (C20:1->C18:1), Peroxisomal (No1) (FAOXC201C181xNo1)
   CoA [peroxisome] + H2O [peroxisome] + NAD+ [peroxisome] + O2 [peroxisome] + 11-Eicosenoyl Coenzyme A [peroxisome] + 1.5288e-07 prot_Q08426 [extracellular] + 1.5288e-07 prot_Q15067 [extracellular] + 1.5288e-07 prot_P09110 [extracellular] + 1.5288e-07 prot_P51659 [extracellular] => acetyl-CoA [peroxisome] + H+ [peroxisome] + H2O2 [peroxisome] + NADH [peroxisome] + 9-Octadecenoyl Coenzyme A [peroxisome]
   Genes: ACAA1 and EHHADH and HSD17B4 and ACOX1

809. Fatty Acid Beta Xoidation (C18:1->C16:1), Peroxisomal (No1) (FAOXC181C161xNo1)
   CoA [peroxisome] + H2O [peroxisome] + NAD+ [peroxisome] + O2 [peroxisome] + 9-Octadecenoyl Coenzyme A [peroxisome] + 1.5288e-07 prot_Q08426 [extracellular] + 1.5288e-07 prot_Q15067 [extracellular] + 1.5288e-07 prot_P09110 [extracellular] + 1.5288e-07 prot_P51659 [extracellular] => acetyl-CoA [peroxisome] + H+ [peroxisome] + H2O2 [peroxisome] + NADH [peroxisome] + 7-Hexadecenoyl Coenzyme A [peroxisome]
   Genes: ACAA1 and EHHADH and HSD17B4 and ACOX1

810. Fatty Acid Beta Xoidation (C16:1->C14:1), Peroxisomal (No1) (FAOXC161C141xNo1)
   CoA [peroxisome] + H2O [peroxisome] + NAD+ [peroxisome] + O2 [peroxisome] + 7-Hexadecenoyl Coenzyme A [peroxisome] + 1.5288e-07 prot_Q08426 [extracellular] + 1.5288e-07 prot_Q15067 [extracellular] + 1.5288e-07 prot_P09110 [extracellular] + 1.5288e-07 prot_P51659 [extracellular] => acetyl-CoA [peroxisome] + H+ [peroxisome] + H2O2 [peroxisome] + NADH [peroxisome] + 5-Tetradecenoyl Coenzyme A [peroxisome]
   Genes: ACAA1 and EHHADH and HSD17B4 and ACOX1

811. Fatty Acid Beta Xoidation (C14:1->C12:1), Peroxisomal (No1) (FAOXC141C121xNo1)
   CoA [peroxisome] + H2O [peroxisome] + NAD+ [peroxisome] + O2 [peroxisome] + 5-Tetradecenoyl Coenzyme A [peroxisome] + 1.5288e-07 prot_Q08426 [extracellular] + 1.5288e-07 prot_Q15067 [extracellular] + 1.5288e-07 prot_P09110 [extracellular] + 1.5288e-07 prot_P51659 [extracellular] => (3Z)-dodecenoyl-CoA [peroxisome] + acetyl-CoA [peroxisome] + H+ [peroxisome] + H2O2 [peroxisome] + NADH [peroxisome]
   Genes: ACAA1 and EHHADH and HSD17B4 and ACOX1

812. Fatty Acid Omega Oxidation (W-Ohc16->C16Dc) (No1) (FAOXOHC16C16DCcNo1)
   16-hydroxyhexadecanoic acid [cytosol] + H2O [cytosol] + 2 NAD+ [cytosol] + 0.00015873 prot_P11766 [extracellular] + 0.00015873 prot_P51648 [extracellular] => 3 H+ [cytosol] + 2 NADH [cytosol] + Hexadecanediocacid [cytosol]
   Genes: ALDH3A2 and ADH5

813. Transport of Hexadecanedioc Acid by Diffusion (HEXDIACtr)
   Hexadecanediocacid [cytosol] => Hexadecanediocacid [endoplasmic reticulum]

814. Transport of Hexadecanedioc Acid by Diffusion (reversible) (HEXDIACtr_REV)
   Hexadecanediocacid [endoplasmic reticulum] => Hexadecanediocacid [cytosol]

815. Fatty Acid Activation (C16Dc), Endoplasmatic Reticulum (No1) (FAOXC16DCrNo1)
   ATP [endoplasmic reticulum] + CoA [endoplasmic reticulum] + Hexadecanediocacid [endoplasmic reticulum] + 0.0095785 prot_Q9ULC5 [extracellular] => AMP [endoplasmic reticulum] + PPi [endoplasmic reticulum] + Hexadecanedioyl Coenzyme A [endoplasmic reticulum]
   Genes: ACSL5

816. Fatty Acid Beta Oxidation Trans (C18:2->C16:2), Mitochondrial (No1) (FAOXTC182TC162mNo1)
   (6Z,9Z)-octadecadienoyl-CoA [mitochondria] + CoA [mitochondria] + FAD [mitochondria] + H2O [mitochondria] + NAD+ [mitochondria] + 6.825e-06 prot_P49748 [extracellular] + 6.825e-06 prot_P40939 [extracellular] + 6.825e-06 prot_P55084 [extracellular] => acetyl-CoA [mitochondria] + FADH2 [mitochondria] + H+ [mitochondria] + NADH [mitochondria] + Trans7,10-Hexadecadienoyl Coenzyme A [mitochondria]
   Genes: ACADVL and HADHA and HADHB

817. Fatty Acid Beta Oxidation (C16:2->C16:2Oh), Mitochondrial (No1) (FAOXC162C162OHmNo1)
   FAD [mitochondria] + H2O [mitochondria] + Trans7,10-Hexadecadienoyl Coenzyme A [mitochondria] + 2.3837e-06 prot_P49748 [extracellular] + 2.3837e-06 prot_P40939 [extracellular] => FADH2 [mitochondria] + 3-Hydroxy Trans7,10-Hexadecadienoyl Coenzyme A [mitochondria]
   Genes: ACADVL and HADHA

818. Fatty Acid Beta Oxidation Trans (C16:2->C14:2), Mitochondrial (No1) (FAOXTC162TC142mNo1)
   CoA [mitochondria] + FAD [mitochondria] + H2O [mitochondria] + NAD+ [mitochondria] + Trans7,10-Hexadecadienoyl Coenzyme A [mitochondria] + 6.825e-06 prot_P49748 [extracellular] + 6.825e-06 prot_P40939 [extracellular] + 6.825e-06 prot_P55084 [extracellular] => acetyl-CoA [mitochondria] + FADH2 [mitochondria] + H+ [mitochondria] + NADH [mitochondria] + Trans5,8Tetradecadienoyl Coenzyme A [mitochondria]
   Genes: ACADVL and HADHA and HADHB

819. Fatty Acid Beta Oxidation (C14:2->C14:2Oh), Mitochondrial (No1) (FAOXC142C142OHmNo1)
   FAD [mitochondria] + H2O [mitochondria] + Trans5,8Tetradecadienoyl Coenzyme A [mitochondria] + 2.3837e-06 prot_P49748 [extracellular] + 2.3837e-06 prot_P40939 [extracellular] => FADH2 [mitochondria] + 3-Hydroxy Trans5,8Tetradecadienoyl Coenzyme A [mitochondria]
   Genes: ACADVL and HADHA

820. Fatty Acid Beta Oxidation Trans (C14:2->C12:2), Mitochondrial (No1) (FAOXTC142TC122mNo1)
   CoA [mitochondria] + FAD [mitochondria] + H2O [mitochondria] + NAD+ [mitochondria] + Trans5,8Tetradecadienoyl Coenzyme A [mitochondria] + 6.825e-06 prot_P49748 [extracellular] + 6.825e-06 prot_P40939 [extracellular] + 6.825e-06 prot_P55084 [extracellular] => acetyl-CoA [mitochondria] + FADH2 [mitochondria] + H+ [mitochondria] + NADH [mitochondria] + Trans3,6Dodecadienoyl Coenzyme A [mitochondria]
   Genes: ACADVL and HADHA and HADHB

821. Isomerization Trans (C12:2), Mitochondrial (No1) (FAOXTC122mNo1)
   Trans3,6Dodecadienoyl Coenzyme A [mitochondria] + 1.0175e-05 prot_P42126 [extracellular] => Trans2,6Dodecadienoyl Coenzyme A [mitochondria]
   Genes: ECI1

822. Fatty Acid Beta Oxidation Trans (C12:2->C10:1), Mitochondrial (No1) (FAOXTC122TC101mNo1)
   CoA [mitochondria] + H2O [mitochondria] + NAD+ [mitochondria] + Trans2,6Dodecadienoyl Coenzyme A [mitochondria] + 1.5288e-07 prot_P30084 [extracellular] + 1.5288e-07 prot_Q16836 [extracellular] + 1.5288e-07 prot_P42765 [extracellular] => acetyl-CoA [mitochondria] + H+ [mitochondria] + NADH [mitochondria] + Trans4Decenoyl Coenzyme A [mitochondria]
   Genes: ECHS1 and HADH and ACAA2

823. Fatty Acid Beta Oxidation Trans (C10:1->C10:2), Mitochondrial (No1) (FAOXTC101TC102mNo1)
   FAD [mitochondria] + Trans4Decenoyl Coenzyme A [mitochondria] + 1.4468e-05 prot_P11310 [extracellular] => FADH2 [mitochondria] + Cis2Trans4Decadienoyl Coenzyme A [mitochondria]
   Genes: ACADM

824. Fatty Acid Beta Oxidation Trans (C10:2->C10:1), Mitochondrial (No1) (FAOXTC102C101mNo1)
   H+ [mitochondria] + NADPH [mitochondria] + Cis2Trans4Decadienoyl Coenzyme A [mitochondria] + 2.924e-05 prot_Q16698 [extracellular] => NADP+ [mitochondria] + trans-3-decenoyl-CoA [mitochondria]
   Genes: DECR1

825. Hydrolysis of Trans7, 10-Hexadecadienoylcoa to 7Z, 10Z-Hexadecadienoic Acid (arm) (arm_THEXDDm)
   H2O + Trans7,10-Hexadecadienoyl Coenzyme A => pmet_THEXDDm  (mitochondria)
   Genes: ACOT7 or ACOT8 or ACOT13 or ACOT2

826. Hydrolysis of Trans7, 10-Hexadecadienoylcoa to 7Z, 10Z-Hexadecadienoic Acid (No1) (THEXDDmNo1)
   8.4175e-07 prot_O00154 [extracellular] + pmet_THEXDDm [mitochondria] => CoA [mitochondria] + H+ [mitochondria] + 7Z,10Z-Hexadecadienoic Acid [mitochondria]
   Genes: ACOT7

827. Hydrolysis of Trans7, 10-Hexadecadienoylcoa to 7Z, 10Z-Hexadecadienoic Acid (No2) (THEXDDmNo2)
   1.5964e-07 prot_O14734 [extracellular] + pmet_THEXDDm [mitochondria] => CoA [mitochondria] + H+ [mitochondria] + 7Z,10Z-Hexadecadienoic Acid [mitochondria]
   Genes: ACOT8

828. Hydrolysis of Trans7, 10-Hexadecadienoylcoa to 7Z, 10Z-Hexadecadienoic Acid (No3) (THEXDDmNo3)
   pmet_THEXDDm [mitochondria] + 1.5964e-07 prot_Q9NPJ3 [extracellular] => CoA [mitochondria] + H+ [mitochondria] + 7Z,10Z-Hexadecadienoic Acid [mitochondria]
   Genes: ACOT13

829. Hydrolysis of Trans7, 10-Hexadecadienoylcoa to 7Z, 10Z-Hexadecadienoic Acid (No4) (THEXDDmNo4)
   8.4175e-07 prot_P49753 [extracellular] + pmet_THEXDDm [mitochondria] => CoA [mitochondria] + H+ [mitochondria] + 7Z,10Z-Hexadecadienoic Acid [mitochondria]
   Genes: ACOT2

830. Uptake of Vaccenic Acid (arm) (arm_OCT11EFATP)
   ATP [cytosol] + cis-vaccenic acid [extracellular] + CoA [cytosol] => pmet_OCT11EFATP [cytosol]
   Genes: SLC27A5 or SLC27A1 or SLC27A2 or SLC27A3 or SLC27A4

831. Uptake of Vaccenic Acid (No1) (OCT11EFATPNo1)
   0.00017815 prot_Q9Y2P5 [extracellular] + pmet_OCT11EFATP [cytosol] => AMP [cytosol] + PPi [cytosol] + 11-Octadecenoyl Coenzyme A [cytosol]
   Genes: SLC27A5

832. Uptake of Vaccenic Acid (No2) (OCT11EFATPNo2)
   4.6296e-05 prot_Q6PCB7 [extracellular] + pmet_OCT11EFATP [cytosol] => AMP [cytosol] + PPi [cytosol] + 11-Octadecenoyl Coenzyme A [cytosol]
   Genes: SLC27A1

833. Uptake of Vaccenic Acid (No3) (OCT11EFATPNo3)
   0.0095785 prot_O14975 [extracellular] + pmet_OCT11EFATP [cytosol] => AMP [cytosol] + PPi [cytosol] + 11-Octadecenoyl Coenzyme A [cytosol]
   Genes: SLC27A2

834. Uptake of Vaccenic Acid (No4) (OCT11EFATPNo4)
   4.6296e-05 prot_Q5K4L6 [extracellular] + pmet_OCT11EFATP [cytosol] => AMP [cytosol] + PPi [cytosol] + 11-Octadecenoyl Coenzyme A [cytosol]
   Genes: SLC27A3

835. Uptake of Vaccenic Acid (No5) (OCT11EFATPNo5)
   4.6296e-05 prot_Q6P1M0 [extracellular] + pmet_OCT11EFATP [cytosol] => AMP [cytosol] + PPi [cytosol] + 11-Octadecenoyl Coenzyme A [cytosol]
   Genes: SLC27A4

836. Hydrolysis of Fatty Acyl Coenzyme A (14:1) (No1) (TTDCEAcNo1)
   H2O [cytosol] + Tetradecenoyl Coenzyme A (N-C14:1) [cytosol] + 8.4175e-07 prot_Q86TX2 [extracellular] => (9E)-tetradecenoic acid [cytosol] + CoA [cytosol] + H+ [cytosol]
   Genes: ACOT1

837. Dehydrogenation of Heptadecanoyl Coa (No1) (HPDECECOAmNo1)
   FAD [mitochondria] + heptadecanoyl-CoA [mitochondria] + 0.00012346 prot_P28330 [extracellular] => FADH2 [mitochondria] + Trans-Delta-2-Heptadecanoyl Coenzyme A [mitochondria]
   Genes: ACADL

838. Hydrolysis of Heptadecenoyl Coa (arm) (arm_HPDECEm)
   H2O + Trans-Delta-2-Heptadecanoyl Coenzyme A => pmet_HPDECEm  (mitochondria)
   Genes: ACOT7 or ACOT8 or ACOT13 or ACOT2

839. Hydrolysis of Heptadecenoyl Coa (No1) (HPDECEmNo1)
   8.4175e-07 prot_O00154 [extracellular] + pmet_HPDECEm [mitochondria] => CoA [mitochondria] + H+ [mitochondria] + Trans-Delta-2-Heptadecanoic Acid [mitochondria]
   Genes: ACOT7

840. Hydrolysis of Heptadecenoyl Coa (No2) (HPDECEmNo2)
   1.5964e-07 prot_O14734 [extracellular] + pmet_HPDECEm [mitochondria] => CoA [mitochondria] + H+ [mitochondria] + Trans-Delta-2-Heptadecanoic Acid [mitochondria]
   Genes: ACOT8

841. Hydrolysis of Heptadecenoyl Coa (No3) (HPDECEmNo3)
   1.5964e-07 prot_Q9NPJ3 [extracellular] + pmet_HPDECEm [mitochondria] => CoA [mitochondria] + H+ [mitochondria] + Trans-Delta-2-Heptadecanoic Acid [mitochondria]
   Genes: ACOT13

842. Hydrolysis of Heptadecenoyl Coa (No4) (HPDECEmNo4)
   8.4175e-07 prot_P49753 [extracellular] + pmet_HPDECEm [mitochondria] => CoA [mitochondria] + H+ [mitochondria] + Trans-Delta-2-Heptadecanoic Acid [mitochondria]
   Genes: ACOT2

843. Hydrolysis of Trans, Cis, Cis-2, 11, 14-Eicosatrienoyl Coenzyme A to Trans, Cis, Cis-2, 11, 14-Eicosatrienoic Acid (arm) (arm_EIC21114TRc)
   H2O + trans,cis,cis-2,11,14-eicosatrienoyl-CoA => pmet_EIC21114TRc  (cytosol)
   Genes: ACOT7 or ACOT13 or ACOT11 or ACOT1

844. Hydrolysis of Trans, Cis, Cis-2, 11, 14-Eicosatrienoyl Coenzyme A to Trans, Cis, Cis-2, 11, 14-Eicosatrienoic Acid (No1) (EIC21114TRcNo1)
   8.4175e-07 prot_O00154 [extracellular] + pmet_EIC21114TRc [cytosol] => CoA [cytosol] + H+ [cytosol] + Trans,Cis,Cis-2,11,14-Eicosatrienoic Acid [cytosol]
   Genes: ACOT7

845. Hydrolysis of Trans, Cis, Cis-2, 11, 14-Eicosatrienoyl Coenzyme A to Trans, Cis, Cis-2, 11, 14-Eicosatrienoic Acid (No2) (EIC21114TRcNo2)
   1.5964e-07 prot_Q9NPJ3 [extracellular] + pmet_EIC21114TRc [cytosol] => CoA [cytosol] + H+ [cytosol] + Trans,Cis,Cis-2,11,14-Eicosatrienoic Acid [cytosol]
   Genes: ACOT13

846. Hydrolysis of Trans, Cis, Cis-2, 11, 14-Eicosatrienoyl Coenzyme A to Trans, Cis, Cis-2, 11, 14-Eicosatrienoic Acid (No3) (EIC21114TRcNo3)
   pmet_EIC21114TRc [cytosol] + 1.5964e-07 prot_Q8WXI4 [extracellular] => CoA [cytosol] + H+ [cytosol] + Trans,Cis,Cis-2,11,14-Eicosatrienoic Acid [cytosol]
   Genes: ACOT11

847. Hydrolysis of Trans, Cis, Cis-2, 11, 14-Eicosatrienoyl Coenzyme A to Trans, Cis, Cis-2, 11, 14-Eicosatrienoic Acid (No4) (EIC21114TRcNo4)
   8.4175e-07 prot_Q86TX2 [extracellular] + pmet_EIC21114TRc [cytosol] => CoA [cytosol] + H+ [cytosol] + Trans,Cis,Cis-2,11,14-Eicosatrienoic Acid [cytosol]
   Genes: ACOT1

848. Transport into the Mitochondria (Carnitine) (ADRNCRNt)
   ocosatetraenoylcarnitine [cytosol] => ocosatetraenoylcarnitine [mitochondria]
   Genes: SLC25A20

849. Transport into the Mitochondria (Carnitine) (reversible) (ADRNCRNt_REV)
   ocosatetraenoylcarnitine [mitochondria] => ocosatetraenoylcarnitine [cytosol]
   Genes: SLC25A20

850. Transport into the Mitochondria (Carnitine) (ARACHCRNt)
   eicosanoylcarnitine [cytosol] => eicosanoylcarnitine [mitochondria]
   Genes: SLC25A20

851. Transport into the Mitochondria (Carnitine) (reversible) (ARACHCRNt_REV)
   eicosanoylcarnitine [mitochondria] => eicosanoylcarnitine [cytosol]
   Genes: SLC25A20

852. C160 Transport into the Mitochondria (C160CRNt)
   L-palmitoylcarnitine [cytosol] => L-palmitoylcarnitine [mitochondria]
   Genes: SLC25A20

853. C160 Transport into the Mitochondria (reversible) (C160CRNt_REV)
   L-palmitoylcarnitine [mitochondria] => L-palmitoylcarnitine [cytosol]
   Genes: SLC25A20

854. C161 Transport into the Mitochondria (C161CRNt), EC 2.3.1.21
   palmitoleoyl-carnitine [cytosol] => palmitoleoyl-carnitine [mitochondria]
   Genes: SLC25A20

855. C161 Transport into the Mitochondria (reversible) (C161CRNt_REV), EC 2.3.1.21
   palmitoleoyl-carnitine [mitochondria] => palmitoleoyl-carnitine [cytosol]
   Genes: SLC25A20

856. C180 Transport into the Mitochondria (C180CRNt)
   stearoylcarnitine [cytosol] => stearoylcarnitine [mitochondria]
   Genes: SLC25A20

857. C180 Transport into the Mitochondria (reversible) (C180CRNt_REV)
   stearoylcarnitine [mitochondria] => stearoylcarnitine [cytosol]
   Genes: SLC25A20

858. Arachidonic Acid Transport into the Mitochondria (C204CRNt)
   arachidonyl-carnitine [cytosol] => arachidonyl-carnitine [mitochondria]
   Genes: SLC25A20

859. Arachidonic Acid Transport into the Mitochondria (reversible) (C204CRNt_REV)
   arachidonyl-carnitine [mitochondria] => arachidonyl-carnitine [cytosol]
   Genes: SLC25A20

860. Transport into the Mitochondria (Carnitine) (CLPNDCRNt)
   (7Z,10Z,13Z,16Z,19Z)-docosapentaenoylcarnitine [cytosol] => (7Z,10Z,13Z,16Z,19Z)-docosapentaenoylcarnitine [mitochondria]
   Genes: SLC25A20

861. Transport into the Mitochondria (Carnitine) (reversible) (CLPNDCRNt_REV)
   (7Z,10Z,13Z,16Z,19Z)-docosapentaenoylcarnitine [mitochondria] => (7Z,10Z,13Z,16Z,19Z)-docosapentaenoylcarnitine [cytosol]
   Genes: SLC25A20

862. Transport into the Mitochondria (Carnitine) (DCSPTN1CRNt), EC 3.5.4.12
   (4Z,7Z,10Z,13Z,16Z)-docosapentaenoylcarnitine [cytosol] => (4Z,7Z,10Z,13Z,16Z)-docosapentaenoylcarnitine [mitochondria]
   Genes: SLC25A20

863. Transport into the Mitochondria (Carnitine) (reversible) (DCSPTN1CRNt_REV), EC 3.5.4.12
   (4Z,7Z,10Z,13Z,16Z)-docosapentaenoylcarnitine [mitochondria] => (4Z,7Z,10Z,13Z,16Z)-docosapentaenoylcarnitine [cytosol]
   Genes: SLC25A20

864. Transport into the Mitochondria (Carnitine) (DLNLCGCRNt)
   eicosatrienoylcarnitine [cytosol] => eicosatrienoylcarnitine [mitochondria]
   Genes: SLC25A20

865. Transport into the Mitochondria (Carnitine) (reversible) (DLNLCGCRNt_REV)
   eicosatrienoylcarnitine [mitochondria] => eicosatrienoylcarnitine [cytosol]
   Genes: SLC25A20

866. Transport of 8Z,11Z,14Z,17Z-Eicosatetraenoylcarnitine, Mitochondrial (EICOSTETCRNt)
   (8Z,11Z,14Z,17Z)-eicosatetraenoylcarnitine [cytosol] => (8Z,11Z,14Z,17Z)-eicosatetraenoylcarnitine [mitochondria]
   Genes: SLC25A20

867. Transport of 8Z,11Z,14Z,17Z-Eicosatetraenoylcarnitine, Mitochondrial (reversible) (EICOSTETCRNt_REV)
   (8Z,11Z,14Z,17Z)-eicosatetraenoylcarnitine [mitochondria] => (8Z,11Z,14Z,17Z)-eicosatetraenoylcarnitine [cytosol]
   Genes: SLC25A20

868. Electron Transfer Flavoprotein (ETF)
   FADH2 + Electron Transfer Flavoprotein Oxidized => FAD + Electron Transfer Flavoprotein Reduced  (mitochondria)
   Genes: ETFB and ETFA

869. Electron Transfer Flavoprotein-Ubiquinone Oxidoreductase (No1) (ETFQONo1)
   ubiquinone [mitochondria] + Electron Transfer Flavoprotein Reduced [mitochondria] + 3.4125e-06 prot_Q16134 [extracellular] => ubiquinol [mitochondria] + Electron Transfer Flavoprotein Oxidized [mitochondria]
   Genes: ETFDH

870. Heptadecanoate Transport into the Mitochondria (HPDCACRNt), EC 1.1.1.88
   heptadecanoylcarnitine [cytosol] => heptadecanoylcarnitine [mitochondria]
   Genes: SLC25A20

871. Heptadecanoate Transport into the Mitochondria (reversible) (HPDCACRNt_REV), EC 1.1.1.88
   heptadecanoylcarnitine [mitochondria] => heptadecanoylcarnitine [cytosol]
   Genes: SLC25A20

872. Transport into the Mitochondria (Carnitine) (LNELDCCRNt), EC 4.4.1.5
   (6Z,9Z)-octadecadienoylcarnitine [cytosol] => (6Z,9Z)-octadecadienoylcarnitine [mitochondria]
   Genes: SLC25A20

873. Transport into the Mitochondria (Carnitine) (reversible) (LNELDCCRNt_REV), EC 4.4.1.5
   (6Z,9Z)-octadecadienoylcarnitine [mitochondria] => (6Z,9Z)-octadecadienoylcarnitine [cytosol]
   Genes: SLC25A20

874. Transport into the Mitochondria (Carnitine) (LNLCCRNt)
   linoleic-carnitine [cytosol] => linoleic-carnitine [mitochondria]
   Genes: SLC25A20

875. Transport into the Mitochondria (Carnitine) (reversible) (LNLCCRNt_REV)
   linoleic-carnitine [mitochondria] => linoleic-carnitine [cytosol]
   Genes: SLC25A20

876. Transport into the Mitochondria (Carnitine) (LNLNCGCRNt)
   gamma-linolenoylcarnitine [cytosol] => gamma-linolenoylcarnitine [mitochondria]
   Genes: SLC25A20

877. Transport into the Mitochondria (Carnitine) (reversible) (LNLNCGCRNt_REV)
   gamma-linolenoylcarnitine [mitochondria] => gamma-linolenoylcarnitine [cytosol]
   Genes: SLC25A20

878. Transport into the Mitochondria from Cytosol (Carnitine) (PCRNtm)
   O-propanoylcarnitine [cytosol] => O-propanoylcarnitine [mitochondria]
   Genes: SLC25A20

879. Transport into the Mitochondria from Cytosol (Carnitine) (reversible) (PCRNtm_REV)
   O-propanoylcarnitine [mitochondria] => O-propanoylcarnitine [cytosol]
   Genes: SLC25A20

880. Pentadecanoate Transport into the Mitochondria (PTDCACRNt), EC 4.2.1.17
   pentadecanoylcarnitine [cytosol] => pentadecanoylcarnitine [mitochondria]
   Genes: SLC25A20

881. Pentadecanoate Transport into the Mitochondria (reversible) (PTDCACRNt_REV), EC 4.2.1.17
   pentadecanoylcarnitine [mitochondria] => pentadecanoylcarnitine [cytosol]
   Genes: SLC25A20

882. Transport into the Mitochondria (Carnitine) (STRDNCCRNt), EC 2.4.99.7
   (6Z,9Z,12Z,15Z)-octadecatetraenoylcarnitine [cytosol] => (6Z,9Z,12Z,15Z)-octadecatetraenoylcarnitine [mitochondria]
   Genes: SLC25A20

883. Transport into the Mitochondria (Carnitine) (reversible) (STRDNCCRNt_REV), EC 2.4.99.7
   (6Z,9Z,12Z,15Z)-octadecatetraenoylcarnitine [mitochondria] => (6Z,9Z,12Z,15Z)-octadecatetraenoylcarnitine [cytosol]
   Genes: SLC25A20

884. Transport into the Mitochondria (Carnitine) (TMNDNCCRNt), EC 1.11.1.7
   (5Z,8Z,11Z,14Z,17Z)-eicosapentaenoylcarnitine [cytosol] => (5Z,8Z,11Z,14Z,17Z)-eicosapentaenoylcarnitine [mitochondria]
   Genes: SLC25A20

885. Transport into the Mitochondria (Carnitine) (reversible) (TMNDNCCRNt_REV), EC 1.11.1.7
   (5Z,8Z,11Z,14Z,17Z)-eicosapentaenoylcarnitine [mitochondria] => (5Z,8Z,11Z,14Z,17Z)-eicosapentaenoylcarnitine [cytosol]
   Genes: SLC25A20

886. Transport into the Mitochondria (Carnitine) (TTDCRNt), EC 2.7.1.28
   tetradecenoylcarnitine(5) [cytosol] => tetradecenoylcarnitine(5) [mitochondria]
   Genes: SLC25A20

887. Transport into the Mitochondria (Carnitine) (reversible) (TTDCRNt_REV), EC 2.7.1.28
   tetradecenoylcarnitine(5) [mitochondria] => tetradecenoylcarnitine(5) [cytosol]
   Genes: SLC25A20

888. Fatty-Acid- Coenzyme A Ligase (No1) (FACOAL206No1)
   ATP [cytosol] + CoA [cytosol] + Phytanate [cytosol] + 0.0095785 prot_O14975 [extracellular] => AMP [cytosol] + phytanoyl-CoA [cytosol] + PPi [cytosol]
   Genes: SLC27A2

889. Fatty-Acid- Coenzyme A Ligase (reversible) (No1) (FACOAL206_REVNo1)
   AMP [cytosol] + phytanoyl-CoA [cytosol] + PPi [cytosol] + 0.00023148 prot_O14975 [extracellular] => ATP [cytosol] + CoA [cytosol] + Phytanate [cytosol]
   Genes: SLC27A2

890. Peroxisomal Acyl Coenzyme A Thioesterase (No1) (PTE4xNo1)
   H2O [peroxisome] + phytanoyl-CoA [peroxisome] + 8.4175e-07 prot_P49753 [extracellular] => CoA [peroxisome] + H+ [peroxisome] + Phytanate [peroxisome]
   Genes: ACOT2

891. Fatty Acid Activation (C16Br), Peroxisomal (No1) (FAOXC16BRxNo1)
   ATP [peroxisome] + CoA [peroxisome] + Phytanate [peroxisome] + 0.0095785 prot_O14975 [extracellular] => AMP [peroxisome] + phytanoyl-CoA [peroxisome] + PPi [peroxisome]
   Genes: SLC27A2

892. RE1516X (arm) (arm_RE1516X)
   FAD + linoleoyl-CoA => pmet_RE1516X  (peroxisome)
   Genes: ACOX3 or ACOX1

893. RE1516X (No1) (RE1516XNo1)
   12.8601 prot_O15254 [extracellular] + pmet_RE1516X [peroxisome] => FADH2 [peroxisome] + trans,cis,cis-2,9,12-octadecatrienoyl-CoA [peroxisome]
   Genes: ACOX3

894. RE1516X (reversible) (arm) (arm_RE1516X_REV)
   FADH2 + trans,cis,cis-2,9,12-octadecatrienoyl-CoA => pmet_RE1516X_REV  (peroxisome)
   Genes: ACOX3 or ACOX1

895. RE1516X (reversible) (No1) (RE1516X_REVNo1)
   12.8601 prot_O15254 [extracellular] + pmet_RE1516X_REV [peroxisome] => FAD [peroxisome] + linoleoyl-CoA [peroxisome]
   Genes: ACOX3

896. RE1516X (reversible) (No2) (RE1516X_REVNo2)
   12.8601 prot_Q15067 [extracellular] + pmet_RE1516X_REV [peroxisome] => FAD [peroxisome] + linoleoyl-CoA [peroxisome]
   Genes: ACOX1

897. RE1516X (No2) (RE1516XNo2)
   12.8601 prot_Q15067 [extracellular] + pmet_RE1516X [peroxisome] => FADH2 [peroxisome] + trans,cis,cis-2,9,12-octadecatrienoyl-CoA [peroxisome]
   Genes: ACOX1

898. RE1517X (arm) (arm_RE1517X)
   cis,cis-palmito-7,10-dienoyl-CoA + FAD => pmet_RE1517X  (peroxisome)
   Genes: ACOX3 or ACOX1

899. RE1517X (No1) (RE1517XNo1)
   12.8601 prot_O15254 [extracellular] + pmet_RE1517X [peroxisome] => FADH2 [peroxisome] + trans,cis,cis-2,7,10-hexadecatrienoyl-CoA [peroxisome]
   Genes: ACOX3

900. RE1517X (reversible) (arm) (arm_RE1517X_REV)
   FADH2 + trans,cis,cis-2,7,10-hexadecatrienoyl-CoA => pmet_RE1517X_REV  (peroxisome)
   Genes: ACOX3 or ACOX1

901. RE1517X (reversible) (No1) (RE1517X_REVNo1)
   12.8601 prot_O15254 [extracellular] + pmet_RE1517X_REV [peroxisome] => cis,cis-palmito-7,10-dienoyl-CoA [peroxisome] + FAD [peroxisome]
   Genes: ACOX3

902. RE1517X (reversible) (No2) (RE1517X_REVNo2)
   12.8601 prot_Q15067 [extracellular] + pmet_RE1517X_REV [peroxisome] => cis,cis-palmito-7,10-dienoyl-CoA [peroxisome] + FAD [peroxisome]
   Genes: ACOX1

903. RE1517X (No2) (RE1517XNo2)
   12.8601 prot_Q15067 [extracellular] + pmet_RE1517X [peroxisome] => FADH2 [peroxisome] + trans,cis,cis-2,7,10-hexadecatrienoyl-CoA [peroxisome]
   Genes: ACOX1

904. RE1518X (arm) (arm_RE1518X)
   cis,cis-myristo-5,8-dienoyl-CoA + FAD => pmet_RE1518X  (peroxisome)
   Genes: ACOX3 or ACOX1

905. RE1518X (No1) (RE1518XNo1)
   12.8601 prot_O15254 [extracellular] + pmet_RE1518X [peroxisome] => FADH2 [peroxisome] + trans-2-cis,cis-5,8-tetradecatrienoyl-CoA [peroxisome]
   Genes: ACOX3

906. RE1518X (reversible) (arm) (arm_RE1518X_REV)
   FADH2 + trans-2-cis,cis-5,8-tetradecatrienoyl-CoA => pmet_RE1518X_REV  (peroxisome)
   Genes: ACOX3 or ACOX1

907. RE1518X (reversible) (No1) (RE1518X_REVNo1)
   12.8601 prot_O15254 [extracellular] + pmet_RE1518X_REV [peroxisome] => cis,cis-myristo-5,8-dienoyl-CoA [peroxisome] + FAD [peroxisome]
   Genes: ACOX3

908. RE1518X (reversible) (No2) (RE1518X_REVNo2)
   12.8601 prot_Q15067 [extracellular] + pmet_RE1518X_REV [peroxisome] => cis,cis-myristo-5,8-dienoyl-CoA [peroxisome] + FAD [peroxisome]
   Genes: ACOX1

909. RE1518X (No2) (RE1518XNo2)
   12.8601 prot_Q15067 [extracellular] + pmet_RE1518X [peroxisome] => FADH2 [peroxisome] + trans-2-cis,cis-5,8-tetradecatrienoyl-CoA [peroxisome]
   Genes: ACOX1

910. RE2913X (arm) (arm_RE2913X)
   FAD + palmitoleoyl-CoA => pmet_RE2913X  (peroxisome)
   Genes: ACOX3 or ACOX1

911. RE2913X (No1) (RE2913XNo1)
   12.8601 prot_O15254 [extracellular] + pmet_RE2913X [peroxisome] => FADH2 [peroxisome] + trans,cis-hexadeca-2,9-dienoyl-CoA [peroxisome]
   Genes: ACOX3

912. RE2913X (reversible) (arm) (arm_RE2913X_REV)
   FADH2 + trans,cis-hexadeca-2,9-dienoyl-CoA => pmet_RE2913X_REV  (peroxisome)
   Genes: ACOX3 or ACOX1

913. RE2913X (reversible) (No1) (RE2913X_REVNo1)
   12.8601 prot_O15254 [extracellular] + pmet_RE2913X_REV [peroxisome] => FAD [peroxisome] + palmitoleoyl-CoA [peroxisome]
   Genes: ACOX3

914. RE2913X (reversible) (No2) (RE2913X_REVNo2)
   12.8601 prot_Q15067 [extracellular] + pmet_RE2913X_REV [peroxisome] => FAD [peroxisome] + palmitoleoyl-CoA [peroxisome]
   Genes: ACOX1

915. RE2913X (No2) (RE2913XNo2)
   12.8601 prot_Q15067 [extracellular] + pmet_RE2913X [peroxisome] => FADH2 [peroxisome] + trans,cis-hexadeca-2,9-dienoyl-CoA [peroxisome]
   Genes: ACOX1

916. RE2914X (arm) (arm_RE2914X)
   (7Z)-tetradecenoyl-CoA + FAD => pmet_RE2914X  (peroxisome)
   Genes: ACOX3 or ACOX1

917. RE2914X (No1) (RE2914XNo1)
   12.8601 prot_O15254 [extracellular] + pmet_RE2914X [peroxisome] => FADH2 [peroxisome] + trans,cis-myristo-2,7-dienoyl-CoA [peroxisome]
   Genes: ACOX3

918. RE2914X (reversible) (arm) (arm_RE2914X_REV)
   FADH2 + trans,cis-myristo-2,7-dienoyl-CoA => pmet_RE2914X_REV  (peroxisome)
   Genes: ACOX3 or ACOX1

919. RE2914X (reversible) (No1) (RE2914X_REVNo1)
   12.8601 prot_O15254 [extracellular] + pmet_RE2914X_REV [peroxisome] => (7Z)-tetradecenoyl-CoA [peroxisome] + FAD [peroxisome]
   Genes: ACOX3

920. RE2914X (reversible) (No2) (RE2914X_REVNo2)
   12.8601 prot_Q15067 [extracellular] + pmet_RE2914X_REV [peroxisome] => (7Z)-tetradecenoyl-CoA [peroxisome] + FAD [peroxisome]
   Genes: ACOX1

921. RE2914X (No2) (RE2914XNo2)
   12.8601 prot_Q15067 [extracellular] + pmet_RE2914X [peroxisome] => FADH2 [peroxisome] + trans,cis-myristo-2,7-dienoyl-CoA [peroxisome]
   Genes: ACOX1

922. Phytanoyl Coenzyme A Dioxygenase (No1) (RE3066XNo1)
   AKG [peroxisome] + O2 [peroxisome] + 3(S)-Phytanoyl Coenzyme A [peroxisome] + 9.8666 prot_O14832 [extracellular] => CO2 [peroxisome] + succinate [peroxisome] + 3(S)-2-Hydroxyphytanoyl Coenzyme A [peroxisome]
   Genes: PHYH

923. Phytanate- Coenzyme A Ligase (No1) (RE3075XNo1)
   ATP [peroxisome] + CoA [peroxisome] + phytanic acid [peroxisome] + 0.0095785 prot_O14975 [extracellular] => AMP [peroxisome] + PPi [peroxisome] + 3(S)-Phytanoyl Coenzyme A [peroxisome]
   Genes: SLC27A2

924. Phytanate- Coenzyme A Ligase (reversible) (No1) (RE3075X_REVNo1)
   AMP [peroxisome] + PPi [peroxisome] + 3(S)-Phytanoyl Coenzyme A [peroxisome] + 0.00023148 prot_O14975 [extracellular] => ATP [peroxisome] + CoA [peroxisome] + phytanic acid [peroxisome]
   Genes: SLC27A2

925. RE3147R (No1) (RE3147RNo1)
   (4Z,7Z,10Z,13Z,16Z,19Z)-docosahexaenoyl-CoA [endoplasmic reticulum] + 3 H+ [endoplasmic reticulum] + NADPH [endoplasmic reticulum] + 3.8052e-06 prot_Q9BW60 [extracellular] => (7Z,10Z,13Z,16Z)-docosatetraenoyl-CoA [endoplasmic reticulum] + NADP+ [endoplasmic reticulum]
   Genes: ELOVL1

926. RE3147R (reversible) (No1) (RE3147R_REVNo1)
   (7Z,10Z,13Z,16Z)-docosatetraenoyl-CoA [endoplasmic reticulum] + NADP+ [endoplasmic reticulum] + 1.4172e-07 prot_Q9BW60 [extracellular] => (4Z,7Z,10Z,13Z,16Z,19Z)-docosahexaenoyl-CoA [endoplasmic reticulum] + 3 H+ [endoplasmic reticulum] + NADPH [endoplasmic reticulum]
   Genes: ELOVL1